soybeangeorge (diCenzo-Lab/011_2023_Soybean_FBA): 2-oxoglutarate decarboxylation to succinyl-CoA
Organism: an organism or community that the file does not name
3 reactions and 6 genes.
The model file names no subsystems; reactions are grouped by the subsystem or pathway that their identifiers have in BiGG, VMH, KEGG or MetaCyc, so a group may be only a fragment of its pathway.

1. 2OXOGLUTDECARB-RXN m
   2 H+ + 2-oxoglutarate + 2-oxoglutarate-dehydrogenase-E2-protein-N6-lipoyl-L-lysine m => CO2 + 2-oxoglutarate-dehydrogenase-E2-protein-N6-S-succinyldihydrolipoyl-L-lysine m  (mitochondrion)
   Genes: GN7V-48675 or GN7V-50716 or GN7V-59151 or GN7V-59245

2. RXN0-1147 m
   2-oxoglutarate-dehydrogenase-E2-protein-N6-S-succinyldihydrolipoyl-L-lysine m + CoA m => H+ + succinyl-CoA + 2-oxoglutarate-dehydrogenase-E2-protein-N6-dihydrolipoyl-L-lysine m  (mitochondrion)
   Genes: GN7V-48182 or GN7V-62650

3. RXN-7716 m
   NAD+ + 2-oxoglutarate-dehydrogenase-E2-protein-N6-dihydrolipoyl-L-lysine m => H+ + NADH + 2-oxoglutarate-dehydrogenase-E2-protein-N6-lipoyl-L-lysine m  (mitochondrion)